One subsystem of AGORA2 Prevotella micans DSM 21469 JCM 16134, a genome-scale metabolic model of Prevotella micans DSM 21469 JCM 16134, version 2.01: 4 reactions and 5 genes.
Reactions are grouped by the subsystem they have in other AGORA2 strains.

- D-Erythrose 4-phosphate + Water + Nicotinamide adenine dinucleotide <=> 4-Phospho-D-erythronate + 2 proton + Nicotinamide adenine dinucleotide - reduced in the cytoplasm. Erythrose 4-phosphate dehydrogenase (EC 1.2.1.72), encoded by JCM16134_RS02400. MetaNetX MNXR1822.
- Glyceraldehyde 3-phosphate + L-glutamine + D-ribulose 5-phosphate(2-) => L-glutamate + 3 Water + proton + hydrogenphosphate + Pyridoxal 5-phosphate in the cytoplasm. Pyridoxine biosynthesis glutamine amidotransferase (EC 2.4.2.-), encoded by JCM16134_RS04020 or JCM16134_RS04025. MetaNetX MNXR79873.
- L-glutamate + 2-Oxo-3-hydroxy-4-phosphobutanoate <=> 2-Oxoglutarate + O-Phospho-4-hydroxy-L-threonine in the cytoplasm. O-Phospho-4-hydroxy-L-threonine:2-oxoglutarate aminotransferase (EC 2.6.1.52), encoded by JCM16134_RS03480. MetaNetX MNXR32039.
- Nicotinamide adenine dinucleotide + O-Phospho-4-hydroxy-L-threonine <=> 2-Amino-3-oxo-4-phosphonooxybutyrate + proton + Nicotinamide adenine dinucleotide - reduced in the cytoplasm. NAD-dependent threonine 4-phosphate dehydrogenase (EC 1.1.1.262), encoded by JCM16134_RS09045. MetaNetX MNXR85368.

Subsystem: Vitamin B6 metabolism